Cardiolipin Biosynthesis CL(16:0/18:2(9Z,12Z)/14:0/16:1(9Z)) (SMP0637369)

Organism: Rattus norvegicus
Category: Metabolite Pathway / Metabolic
Propagated by homology from SMP0206495

Summary
Cardiolipin (CL) is an important component of the inner mitochondrial membrane where it constitutes about 20% of the total lipid composition. It is essential for the optimal function of numerous enzymes that are involved in mitochondrial energy metabolism (Wikipedia). Cardiolipin biosynthesis occurs mainly in the mitochondria, but there also exists an alternative synthesis route for CDP-diacylglycerol that takes place in the endoplasmic reticulum. This second route may supplement this pathway. All membrane-localized enzymes are coloured dark green in the image. First, dihydroxyacetone phosphate (or glycerone phosphate) from glycolysis is used by the cytosolic enzyme glycerol-3-phosphate dehydrogenase [NAD(+)] to synthesize sn-glycerol 3-phosphate. Second, the mitochondrial outer membrane enzyme glycerol-3-phosphate acyltransferase esterifies an acyl-group to the sn-1 position of sn-glycerol 3-phosphate to form 1-acyl-sn-glycerol 3-phosphate (lysophosphatidic acid or LPA). Third, the enzyme 1-acyl-sn-glycerol-3-phosphate acyltransferase converts LPA into phosphatidic acid (PA or 1,2-diacyl-sn-glycerol 3-phosphate) by esterifying an acyl-group to the sn-2 position of the glycerol backbone. PA is then transferred to the inner mitochondrial membrane to continue cardiolipin synthesis. Fourth, magnesium-dependent phosphatidate cytidylyltransferase catalyzes the conversion of PA into CDP-diacylglycerol. Fifth, CDP-diacylglycerol--glycerol-3-phosphate 3-phosphatidyltransferase synthesizes phosphatidylglycerophosphate (PGP). Sixth, phosphatidylglycerophosphatase and protein-tyrosine phosphatase dephosphorylates PGP to form phosphatidylglycerol (PG). Last, cardiolipin synthase catalyzes the synthesis of cardiolipin by transferring a phosphatidyl group from a second CDP-diacylglycerol to PG. It requires a divalent metal cation cofactor.

References
PMID 15057822, PMID 22673903, PMID 15489334, PMID 15632090